Cardiolipin Biosynthesis CL(8:0/8:0/19:0/i-22:0) (PW351821)

Organism: Mus musculus
Category: Metabolic
Propagated by homology from PW290431

Description:
Cardiolipin (CL) is an important component of the inner mitochondrial membrane where it constitutes about 20% of the total lipid composition. It is essential for the optimal function of numerous enzymes that are involved in mitochondrial energy metabolism (Wikipedia). Cardiolipin biosynthesis occurs mainly in the mitochondria, but there also exists an alternative synthesis route for CDP-diacylglycerol that takes place in the endoplasmic reticulum. This second route may supplement this pathway. All membrane-localized enzymes are coloured dark green in the image. First, dihydroxyacetone phosphate (or glycerone phosphate) from glycolysis is used by the cytosolic enzyme glycerol-3-phosphate dehydrogenase [NAD(+)] to synthesize sn-glycerol 3-phosphate. Second, the mitochondrial outer membrane enzyme glycerol-3-phosphate acyltransferase esterifies an acyl-group to the sn-1 position of sn-glycerol 3-phosphate to form 1-acyl-sn-glycerol 3-phosphate (lysophosphatidic acid or LPA). Third, the enzyme 1-acyl-sn-glycerol-3-phosphate acyltransferase converts LPA into phosphatidic acid (PA or 1,2-diacyl-sn-glycerol 3-phosphate) by esterifying an acyl-group to the sn-2 position of the glycerol backbone. PA is then transferred to the inner mitochondrial membrane to continue cardiolipin synthesis. Fourth, magnesium-dependent phosphatidate cytidylyltransferase catalyzes the conversion of PA into CDP-diacylglycerol. Fifth, CDP-diacylglycerol--glycerol-3-phosphate 3-phosphatidyltransferase synthesizes phosphatidylglycerophosphate (PGP). Sixth, phosphatidylglycerophosphatase and protein-tyrosine phosphatase dephosphorylates PGP to form phosphatidylglycerol (PG). Last, cardiolipin synthase catalyzes the synthesis of cardiolipin by transferring a phosphatidyl group from a second CDP-diacylglycerol to PG. It requires a divalent metal cation cofactor.

Reactions among these elements:
1. Dihydroxyacetone phosphate + NADH => Glycerol 3-phosphate + NAD; enzyme: Glycerol-3-phosphate dehydrogenase [NAD(+)], cytoplasmic (Gpd1)
2. Octanoyl-CoA + Glycerol 3-phosphate => Coenzyme A + LysoPA(8:0/0:0); enzyme: Glycerol-3-phosphate acyltransferase (Gpam)
3. LysoPA(8:0/0:0) + Octanoyl-CoA => Coenzyme A + PA(8:0/8:0); enzyme: 1-Acyl-sn-glycerol-3-phosphate acyltransferase epsilon

Proteins:
Glycerol-3-phosphate dehydrogenase [NAD(+)], cytoplasmic (Gpd1, P13707); Glycerol-3-phosphate dehydrogenase [NAD(+)], cytoplasmic (Gpd1, Q5DTS5); 1-Acyl-sn-glycerol-3-phosphate acyltransferase epsilon (Agpat5, Q9D1E8); 1-acyl-sn-glycerol-3-phosphate acyltransferase epsilon (Agpat5, Q8CGN6); Phosphatidate cytidylyltransferase 2 (Cds2, Q99L43); Phosphatidate cytidylyltransferase 2 (Cds2, Q6NSU1); CDP-diacylglycerol--glycerol-3-phosphate 3-phosphatidyltransferase, mitochondrial (Pgs1, Q8BHF7); CDP-diacylglycerol--glycerol-3-phosphate 3-phosphatidyltransferase, mitochondrial (Pgs1, Q8R4R7); Phosphatidylglycerophosphatase and protein-tyrosine phosphatase 1 (Ptpmt1, Q66GT5); Phosphatidylglycerophosphatase and protein-tyrosine phosphatase 1 (Ptpmt1, Q9D622); Glycerol-3-phosphate acyltransferase; Cardiolipin synthase

Genes in the diagram:
Gpam, Crls1

Metabolites:
Coenzyme A; Cytidine monophosphate; Cytidine triphosphate; Dihydroxyacetone phosphate; Glycerol 3-phosphate; Hydrogen Ion; LysoPA(8:0/0:0); NAD; NADH; Octanoyl-CoA; PA(8:0/8:0); PG(16:0/16:0); Phosphate; Pyrophosphate; Water